One subsystem of gel_base_model (margu2/iGEL604-GEM), a genome-scale metabolic model of an organism or community that the file does not name: 14 reactions and 16 genes.

1. acetaldehyde:NAD+ oxidoreductase (CoA-acetylating), EC 1.2.1.10
   NAD+ + CoA + Acetaldehyde <=> NADH + Acetyl-CoA + H+  (system)
   Genes: IB49_02205
   Note: Included by getKEGGModelForOrganism (using HMMs)

2. succinyl-CoA:acetyl-CoA C-acyltransferase;, EC 2.3.1.16, 2.3.1.174
   Acetyl-CoA + Succinyl-CoA <=> CoA + 3-Oxoadipyl-CoA  (system)
   Genes: IB49_01860 or IB49_07135 or IB49_00260
   Note: Included by getKEGGModelForOrganism (using HMMs)

3. (S)-3-hydroxyacyl-CoA:NAD+ oxidoreductase, EC 1.1.1.35, 1.1.1.157
   NAD+ + (3S)-3-Hydroxyadipyl-CoA <=> NADH + H+ + 3-Oxoadipyl-CoA  (system)
   Genes: IB49_09530
   Note: Included by getKEGGModelForOrganism (using HMMs)

4. 2,3-didehydroadipoyl-CoA:acetyl-CoA C-didehydroadipoyltransferase (double bond migration), EC 2.3.1.223
   CoA + 3-Oxo-5,6-dehydrosuberyl-CoA <=> Acetyl-CoA + 5-Carboxy-2-pentenoyl-CoA  (system)
   Genes: IB49_00260 or IB49_00345
   Note: Included by getKEGGModelForOrganism (using HMMs)

5. (3S)-3-hydroxyacyl-CoA hydro-lyase, EC 4.2.1.17
   H2O + 5-Carboxy-2-pentenoyl-CoA <=> (3S)-3-Hydroxyadipyl-CoA  (system)
   Genes: IB49_09530 or IB49_05315
   Note: Included by getKEGGModelForOrganism (using HMMs)

6. L-phenylalanine:NAD+ oxidoreductase (deaminating), EC 1.4.1.20
   H2O + NAD+ + L-Phenylalanine <=> NADH + Ammonia + H+ + Phenylpyruvate  (system)
   Genes: IB49_03695
   Note: Included by getKEGGModelForOrganism (using HMMs)

7. L-Phenylalanine:2-oxoglutarate aminotransferase, EC 2.6.1.1, 2.6.1.5, 2.6.1.9, 2.6.1.57
   2-Oxoglutarate + L-Phenylalanine <=> L-Glutamate + Phenylpyruvate  (system)
   Genes: IB49_02630 or IB49_06635 or IB49_03080
   Note: Included by getKEGGModelForOrganism (using HMMs)

8. D-phenylalanine:quinone oxidoreductase (deaminating), EC 1.4.5.1
   H2O + D-Phenylalanine + Quinone <=> Ammonia + Phenylpyruvate + Hydroquinone (C15603)  (system)
   Genes: IB49_17395
   Note: Included by getKEGGModelForOrganism (using HMMs)

9. D-Phenylalanine:2-oxoglutarate aminotransferase, EC 2.6.1.21
   2-Oxoglutarate + D-Phenylalanine <=> Phenylpyruvate + D-Glutamate  (system)
   Genes: IB49_05190
   Note: Included by getKEGGModelForOrganism (using HMMs)

10. N-Benzoylglycine amidohydrolase, EC 3.5.1.32
   H2O + Hippurate <=> Glycine + Benzoate  (system)
   Genes: IB49_08765
   Note: Included by getKEGGModelForOrganism (using HMMs)

11. Phenylacetaldehyde:NAD+ oxidoreductase, EC 1.2.1.5, 1.2.1.39
   H2O + NAD+ + Phenylacetaldehyde <=> NADH + H+ + Phenylacetic acid  (system)
   Genes: IB49_05715
   Note: Included by getKEGGModelForOrganism (using HMMs)

12. Aldehyde:NADP+ oxidoreductase, EC 1.2.1.5
   H2O + NADP+ + Phenylacetaldehyde <=> NADPH + H+ + Phenylacetic acid  (system)
   Genes: IB49_05715
   Note: Included by getKEGGModelForOrganism (using HMMs)

13. 2-phenylacetamide amidohydrolase, EC 3.5.1.4
   H2O + 2-Phenylacetamide <=> Ammonia + Phenylacetic acid  (system)
   Genes: IB49_11830
   Note: Included by getKEGGModelForOrganism (using HMMs)

14. 2-(1,2-epoxy-1,2-dihydrophenyl)acetyl-CoA isomerase, EC 5.3.3.18
   2-(1,2-Epoxy-1,2-dihydrophenyl)acetyl-CoA <=> 2-Oxepin-2(3H)-ylideneacetyl-CoA  (system)
   Genes: IB49_00345
   Note: Included by getKEGGModelForOrganism (using HMMs)

Genes: IB49_02205, IB49_03695, IB49_02630, IB49_06635, IB49_03080, IB49_01860, IB49_07135, IB49_00260, IB49_17395, IB49_08765, IB49_05190, IB49_05715, IB49_11830, IB49_09530, IB49_05315, IB49_00345

Subsystem: Phenylalanine metabolism